Urea cycle in Acinetobacter baumannii NIPH 2061
Subsystem of AGORA2 Acinetobacter baumannii NIPH 2061, a genome-scale metabolic model of Acinetobacter baumannii NIPH 2061, version 2.01. It holds 7 reactions and 9 genes.

reaction | equation | compartment | EC | gene rule | PMID
N-acetylglutamate synthase | Acetyl-CoA + L-glutamate → N-acetyl-L-glutamate(2-) + CoA + H+ | cytosol | 2.3.1.1 | 1217645.3.1557_1.peg or 1217645.3.56_1.peg or 1217645.3.667_19_1.peg or 1217645.3.667_19_1.peg | -
Acetylornithine deacetylase, reversible | N(2)-acetyl-L-ornithine + H2O ⇌ Acetate + Ornithine | cytosol | 3.5.1.14, 3.5.1.16 | 1217645.3.1237_10.peg or 1217645.3.2157_8.peg or 1217645.3.3335_10.peg or 1217645.3.3479_14.peg | -
ornithine carbamoyltransferase | Carbamoyl phosphate + Ornithine ⇌ L-citrulline + H+ + phosphate | cytosol | 2.1.3.3 | 1217645.3.2209_21.peg | -
Ornithine Decarboxylase | H+ + Ornithine → CO2 + Putrescine | cytosol | 4.1.1.17 | - | -
Spermidine Synthase | S-Adenosylmethioninamine + Putrescine → 5-Methylthioadenosine + H+ + Spermidine | cytosol | 2.5.1.16 | - | -
N-acetyl-g-glutamyl-phosphate reductase | 2-acetamido-5-oxopentanoate + NADP+ + phosphate ⇌ N-acetyl-L-gamma-glutamyl phosphate(3-) + H+ + NADPH | cytosol | 1.2.1.38 | 1217645.3.847.peg | -
L-Glutamate 5-Semialdehyde Dehydratase (Spontaneous) | L-Glutamate 5-semialdehyde → 1-Pyrroline-5-carboxylate + H2O + H+ | cytosol | - | - | -

Genes: 1217645.3.1557_1.peg, 1217645.3.56_1.peg, 1217645.3.667_19_1.peg, 1217645.3.1237_10.peg, 1217645.3.2157_8.peg, 1217645.3.3335_10.peg, 1217645.3.3479_14.peg, 1217645.3.847.peg, 1217645.3.2209_21.peg